Lysine degradation - Bacillus sp. SDLI1
KEGG pathway bacs00310
Organism: Bacillus sp. SDLI1 (Prokaryotes > Bacteria > Bacilli > Bacillus)
Derived from the reference map by orthology, which does not show that the pathway is active here.
Class: Metabolism > Amino acid metabolism

Reactions
5-Aminopentanoate <=> 5-Oxopentanoate. 5-Aminopentanoate + 2-Oxoglutarate <=> 5-Oxopentanoate + L-Glutamate (R02274, EC 2.6.1.48). Catalysed by 4-aminobutyrate aminotransferase / (S)-3-amino-2-methylpropionate transaminase / 5-aminovalerate transaminase: AUL54_08775.
5-Oxopentanoate <=> Glutarate. 5-Oxopentanoate + NAD+ + H2O <=> Glutarate + NADH + H+ (R02401, EC 1.2.1.20). Catalysed by succinate-semialdehyde dehydrogenase / glutarate-semialdehyde dehydrogenase: gabD (AUL54_08770).
Acetoacetyl-CoA => Acetyl-CoA. 2 Acetyl-CoA <=> CoA + Acetoacetyl-CoA (R00238, EC 2.3.1.9). Catalysed by acetyl-CoA C-acetyltransferase: AUL54_18615, AUL54_05335.
L-Lysine <=> D-Lysine (R00460, EC 5.1.1.10). Catalysed by amino-acid racemase: AUL54_14930.
[Dihydrolipoyllysine-residue succinyltransferase] S-glutaryldihydrolipoyllysine => Glutaryl-CoA. Glutaryl-CoA + Enzyme N6-(dihydrolipoyl)lysine <=> CoA + [Dihydrolipoyllysine-residue succinyltransferase] S-glutaryldihydrolipoyllysine (R02571, EC 2.3.1.61). Catalysed by 2-oxoglutarate dehydrogenase E2 component (dihydrolipoamide succinyltransferase): AUL54_00820.
Enzyme N6-(dihydrolipoyl)lysine => Enzyme N6-(lipoyl)lysine. Enzyme N6-(dihydrolipoyl)lysine + NAD+ <=> Enzyme N6-(lipoyl)lysine + NADH + H+ (R07618, EC 1.8.1.4). Catalysed by dihydrolipoyl dehydrogenase: AUL54_18670, acoL (AUL54_06720), AUL54_03315.
L-Lysine <=> (3S)-3,6-Diaminohexanoate (R00461, EC 5.4.3.2). Catalysed by lysine 2,3-aminomutase: AUL54_00645.
Acetoacetate + Butanoyl-CoA => Acetoacetyl-CoA. Butanoyl-CoA + Acetoacetate <=> Butanoic acid + Acetoacetyl-CoA (R01365, EC 2.8.3.9). Catalysed by acetate CoA/acetoacetate CoA-transferase alpha subunit: AUL54_00625; acetate CoA/acetoacetate CoA-transferase beta subunit: AUL54_00630.
D-Lysine <=> 6-Amino-2-oxohexanoate. D-Lysine + 2-Oxo acid <=> 6-Amino-2-oxohexanoate + D-Amino acid (R02851, EC 2.6.1.21). Catalysed by D-alanine transaminase: AUL54_05655.
4-Trimethylammoniobutanal => 4-Trimethylammoniobutanoate. 4-Trimethylammoniobutanal + NAD+ + H2O <=> 4-Trimethylammoniobutanoate + NADH + H+ (R03283, EC 1.2.1.3). Catalysed by aldehyde dehydrogenase (NAD+): AUL54_00850, AUL54_11340, AUL54_16480.
